One subsystem of BOFsensitivity_HTf1 (jdtibochab/sensitivityAnalysis), a genome-scale metabolic model of an organism or community that the file does not name: 9 reactions and 8 genes.

1. UDP-glucuronate glucuronohydrolase, EC 2.4.1.17
   H2O + UDP-D-glucuronate → D-Glucuronate + H+ + UDP  (cytoplasm)
   Genes: maker_Scaffold_1851-snap-gene-0.13
   Note: No references. Subcellular localization prediction methods determined that the reaction most likely takes place in the chloroplast. Gene homology with C. variabilis and C. subellipsoidea was identified. Reaction from C. reinhardtii.

2. GDP-D-mannose 3, 5-epimerase, EC 5.1.3.18
   GDP-D-mannose ⇌ gdpgal-L  (cytoplasm)
   Genes: genemark_Scaffold_2617-abinit-gene-0.1
   Note: Hebda et al. used extracts of GDP-D-mannose 3, 5-epimerase to synthesize GDP-L-galactose from GDP-D mannose. No mention of subcellular localization of the enzyme is mentioned. Subcellular localization prediction methods determined that the reaction most likely takes place in the cytoplasm. Gene homology with C. subellipsoidea and C. reinhardtii was determined. Reaction from KEGG.

3. GDP-L-galactose phosphorylase, EC 2.7.7.69
   Phosphate + gdpgal-L ⇌ GDP + H+ + gal1p-L  (cytoplasm)
   Genes: maker_Scaffold_459-augustus-gene-0.181
   Note: No references. Subcellular localization prediction methods were unable to determine localization so the reaction is placed in the cytoplasm. Gene homology with C. subellipsoidea and C. variabilis was determined. Reaction from KEGG.

4. L-galactose 1-phosphate phosphatase, EC 3.1.3.93
   H2O + gal1p-L ⇌ Phosphate + gal-L  (cytoplasm)
   Genes: maker_Scaffold_240-augustus-gene-0.238
   Note: No references. The enzyme from plants also has the activity of EC 3.1.3.25, inositol-phosphate phosphatase. Subcellular localization prediction methods determined that the reaction most likely takes place in the cytoplasm. Gene homology with C. subellipsoidea and C. variabilis was determined. Reaction from KEGG.

5. L-galactose dehydrogenase, EC 1.1.1.316
   NAD+ + gal-L ⇌ H+ + NADH + gal14l-L  (cytoplasm)
   Genes: maker_Scaffold_944-augustus-gene-0.60
   Note: No references. Subcellular localization prediction methods were unable to determine localization so the reaction is placed in the cytoplasm. Gene homology with C. subellipsoidea and C. variabilis was determined. Reaction from KEGG.

6. L-galactono-1,4-lactone dehydrogenase, EC 1.3.2.3
   gal14l-L + 2 ficytc ⇌ 3 H+ + ascb-L + 2 focytc  (cytoplasm)
   Genes: maker_Scaffold_1023-augustus-gene-0.39
   Note: No references. Subcellular localization prediction methods were unable to determine localization so the reaction is placed in the cytoplasm. Gene homology with C. subellipsoidea and C. variabilis was determined. Reaction from KEGG.

7. L-ascorbate:oxygen oxidoreductase, EC 1.10.3.3
   2 Ascorbate + O2 → 2 Dehydroascorbate + 2 H2O  (thylakoid)
   Genes: maker_Scaffold_1851-snap-gene-0.13
   Note: Takeda et al. determines that C. vulgaris has one isoform of ascorbate peroxidase, but was unable to determine whether this is a cytosolic or chloroplastic isoform. Subcellular localization prediction methods determined that the reaction most likely takes place in the cytoplasm. Gene homology with C. variabilis was determined. Reaction from KEGG.

8. glutathione:dehydroascorbate oxidoreductase, EC 1.8.5.1
   Dehydroascorbate + 2 Reduced glutathione → Ascorbate + Oxidized glutathione  (thylakoid)
   Genes: maker_Scaffold_485-augustus-gene-0.116

9. L-ascorbate peroxidase, EC 6.4.1.2
   Ascorbate + Hydrogen peroxide → Dehydroascorbate + 2 H2O  (thylakoid)
   Genes: maker_Scaffold_556-augustus-gene-0.48
   Note: Takeda et al. determines that C. vulgaris has one isoform of ascorbate peroxidase, but was unable to determine whether this is a cytosolic or chloroplastic isoform. Subcellular localization prediction methods determined that the reaction most likely takes place in the cytoplasm. Gene homology with C. variabilis was determined. Reaction from KEGG.

Subsystem: Ascorbate and aldarate metabolism